# De Novo Triacylglycerol Biosynthesis TG(i-24:0/i-20:0/18:0) (PW167997)

Organism: Bos taurus
Category: Metabolic
Propagated by homology from PW044116

## Description
A triglyceride (TG, triacylglycerol, TAG, or triacylglyceride) is an ester derived from glycerol and three fatty acids. Triglycerides are the main constituents of body fat in humans and other animals, as well as vegetable fat. They are also present in the blood to enable the bidirectional transference of adipose fat and blood glucose from the liver, and are a major component of human skin oils. (Wikipedia) De novo biosynthesis of triglycerides is also known as the phosphatidic acid pathway, and it is mainly associated with the liver and adipose tissue. All membrane-localized enzymes are coloured dark green in the image. First, dihydroxyacetone phosphate (or glycerone phosphate) from glycolysis is used by the cytosolic enzyme glycerol-3-phosphate dehydrogenase [NAD(+)] to synthesize sn-glycerol 3-phosphate. Second, the mitochondrial outer membrane enzyme glycerol-3-phosphate acyltransferase esterifies an acyl-group to the sn-1 position of sn-glycerol 3-phosphate to form 1-acyl-sn-glycerol 3-phosphate (lysophosphatidic acid or LPA). The next three steps are localized to the endoplasmic reticulum membrane. The enzyme 1-acyl-sn-glycerol-3-phosphate acyltransferase converts LPA into phosphatidic acid (1,2-diacyl-sn-glycerol 3-phosphate) by esterifying an acyl-group to the sn-2 position of the glycerol backbone. Next, magnesium-dependent phosphatidate phosphatase catalyzes the conversion of phosphatidic acid into diacylglycerol. Last, the enzyme diacylglycerol O-acyltransferase synthesizes triacylglycerol from diacylglycerol and a fatty acyl-CoA.

## Reactions among these elements
1. Dihydroxyacetone phosphate + NADH => Glycerol 3-phosphate + NAD; catalysed by Glycerol-3-phosphate dehydrogenase [NAD(+)], cytoplasmic (GPD1)
2. Isotetracosanoyl-CoA + Glycerol 3-phosphate => Coenzyme A + LysoPA(i-24:0/0:0); catalysed by Glycerol-3-phosphate acyltransferase (GNPAT)
3. LysoPA(i-24:0/0:0) + Isoeicosanoyl-CoA => Coenzyme A + PA(i-24:0/i-20:0); catalysed by 1-Acyl-sn-glycerol-3-phosphate acyltransferase
4. PA(i-24:0/i-20:0) + Water => DG(i-24:0/i-20:0/0:0) + Phosphate; catalysed by Phosphatidate phosphatase
5. DG(i-24:0/i-20:0/0:0) + Stearoyl-CoA => TG(i-24:0/i-20:0/18:0) + Coenzyme A; catalysed by Diacylglycerol O-acyltransferase

## Proteins
Glycerol-3-phosphate dehydrogenase [NAD(+)], cytoplasmic (GPD1, Q5EA88)

## Metabolites
Coenzyme A; DG(i-24:0/i-20:0/0:0); Dihydroxyacetone phosphate; Glycerol 3-phosphate; Hydrogen Ion; Isoeicosanoyl-CoA; Isotetracosanoyl-CoA; LysoPA(i-24:0/0:0); NAD; NADH; PA(i-24:0/i-20:0); Phosphate; Stearoyl-CoA; TG(i-24:0/i-20:0/18:0); Water